Cysteine metabolism in Saccharomyces cerevisiae
Subsystem of Lahtvee2016 - Automatically generated model for S. cerevisiae - temp36_2 (BioModels MODEL1511100026), a genome-scale metabolic model of Saccharomyces cerevisiae. It holds 9 reactions.

1. ADP-sulfurylase, EC 2.7.7.5
   ADP + sulfate -> 5'-adenylyl sulfate + phosphate  (cytosol)

2. Adenylyl-sulfate kinase, EC 2.7.1.25
   5'-adenylyl sulfate + ATP -> ADP + 3'-phospho-5'-adenylyl sulfate  (cytosol)

3. Phosphoadenosine phosphosulfate reductase, EC 1.8.4.8
   3'-phospho-5'-adenylyl sulfate + reduced thioredoxin -> adenosine 3',5'-bisphosphate + sulfite + oxidized thioredoxin  (cytosol)

4. 3'(2'),5'-bisphosphate nucleotidase, EC 3.1.3.7
   adenosine 3',5'-bisphosphate + H2O -> AMP + phosphate  (cytosol)

5. Sulfite reductase [NADPH] subunit beta, EC 1.8.1.2
   3 NADPH + sulfite <-> 3 NADP(+) + H2S + 3 H2O  (cytosol)

6. Putative cysteine synthase, EC 2.5.1.47
   O-acetyl-L-serine + H2S -> acetate + L-cysteine  (cytosol)

7. Homoserine O-acetyltransferase, EC 2.3.1.31
   acetyl-CoA + L-homoserine <-> CoA + O-acetyl-L-homoserine  (cytosol)

8. Sulfate adenylyltransferase, EC 2.7.7.4
   ATP + sulfate -> 5'-adenylyl sulfate + diphosphate  (cytosol)

9. Serine transacetylase, EC 2.3.1.30
   acetyl-CoA + L-serine -> CoA + O-acetyl-L-serine  (cytosol)